iMR539_curated (GabYvonDurocher/etcGEMs): Tetrahydromethanopterin Biosynthesis
Organism: an organism or community that the file does not name
16 reactions and 7 genes.

1. MptA
   H2O + GTP → H+ + Formate + PPi + 7,8-dihydronepterin 2' :3'-cyclicphosphate  (cytosol)
   Genes: MMP0034

2. 7,8-dihydronepterin 2' :3'-cyclicphosphate hydrolase
   H2O + 7,8-dihydronepterin 2' :3'-cyclicphosphate → Dihydroneopterin phosphate  (cytosol)
   Genes: MMP0230

3. Dihydroneopterin monophosphate dephosphorylase, EC 3.6.1.-
   H2O + Dihydroneopterin phosphate ⇌ H+ + Phosphate + Dihydroneopterin  (cytosol)

4. Dihydroneopterin aldolase, EC 4.1.2.25
   Dihydroneopterin ⇌ 6-hydroxymethyl dihydropterin + Glycolaldehyde  (cytosol)
   Genes: MMP0243

5. ATP:2-amino-4-hydroxy-6-hydroxymethyl-7,8-dihydropteridine, EC 2.7.6.3
   ATP + 6-hydroxymethyl dihydropterin ⇌ AMP + 2-Amino-4-hydroxy-6-hydroxymethyl-7-8-dihydropteridinediphosphate  (cytosol)
   Genes: MMP0579

6. 7,8 dihydropteroate synthase (methanopterin)
   2-Amino-4-hydroxy-6-hydroxymethyl-7-8-dihydropteridinediphosphate + 4-(B-D-ribofuranosyl)aminobenzene 5'-phosphate ⇌ PPi + 7,8-dihydropterin-6-ylmethyl-4-(B-D-ribofuranosyl) aminobenzene 5'-phosphate  (cytosol)

7. Tetrahydromethanopterin synthase
   H2O + 2 NADH + 2 ATP + 2 S-Adenosyl-L-methionine + PRPP + 7,8-dihydropterin-6-ylmethyl-4-(B-D-ribofuranosyl) aminobenzene 5'-phosphate + (S)-2-Hydroxyglutarate ⇌ Phosphate + 2 NAD + 2 ADP + 2 PPi + 2 S-Adenosyl-homocysteine + H4MPT  (cytosol)

8. (S)-alpha-hydroxyglutarate dehydrogenase, EC 1.1.1.399, 1.1.1.95
   H+ + NADH + 2-Oxoglutarate ⇌ NAD + (S)-2-Hydroxyglutarate  (cytosol)

9. ADTH synthase
   L-Aspartate4-semialdehyde + 6-deoxy-5-ketofructose 1-phosphate → 2-amino-2,3,7-trideoxy-D-lyxo-hept-6-ulosonate[c0] + Hydroxypyruvaldehyde phosphate  (cytosol)
   Genes: MMP0686

10. ADTH oxidoreductase
   H+ + H2O + NAD + 2-amino-2,3,7-trideoxy-D-lyxo-hept-6-ulosonate[c0] ⇌ 5-Dehydroquinate + NADH + NH3  (cytosol)
   Genes: MMP0006

11. 3-dehydroquinate aminotransferase
   5-Dehydroquinate + NH3 ⇌ H+ + H2O + 4-Amino-3-Dehydroquinate[c0]  (cytosol)

12. 4-aminodehydroshikimate synthase
   4-Amino-3-Dehydroquinate[c0] ⇌ H2O + 4-Amino-3-Dehydroshikimate[c0]  (cytosol)

13. 4-aminoshikimate dehydrogenase
   H+ + NADH + 4-Amino-3-Dehydroshikimate[c0] ⇌ NAD + 4-Aminoshikimate[c0]  (cytosol)

14. 4-aminoshikimate dehydratase
   4-Aminoshikimate[c0] ⇌ H2O + 4-amino-3-hydroxycyclohexa-1,5-diene-1-carboxylate[c0]  (cytosol)

15. 4-aminobenzoic acid synthase
   4-amino-3-hydroxycyclohexa-1,5-diene-1-carboxylate[c0] ⇌ H2O + ABEE  (cytosol)

16. beta-ribofuranosylaminobenzene 5'-phosphate synthase
   PRPP + ABEE ⇌ CO2 + PPi + 4-(B-D-ribofuranosyl)aminobenzene 5'-phosphate  (cytosol)
   Genes: MMP0279

Genes: MMP0034, MMP0230, MMP0243, MMP0579, MMP0279, MMP0686, MMP0006